De Novo Triacylglycerol Biosynthesis TG(19:0/i-24:0/i-13:0) (SMP0109076, PW110119)

Organism: Bos taurus
Category: Metabolite Pathway / Metabolic
Propagated by homology from SMP0033590

Summary:
A triglyceride (TG, triacylglycerol, TAG, or triacylglyceride) is an ester derived from glycerol and three fatty acids. Triglycerides are the main constituents of body fat in humans and other animals, as well as vegetable fat. They are also present in the blood to enable the bidirectional transference of adipose fat and blood glucose from the liver, and are a major component of human skin oils (Wikipedia). De novo biosynthesis of triglycerides is also known as the phosphatidic acid pathway, and it is mainly associated with the liver and adipose tissue. All membrane-localized enzymes are coloured dark green in the image. First, dihydroxyacetone phosphate (or glycerone phosphate) from glycolysis is used by the cytosolic enzyme glycerol-3-phosphate dehydrogenase [NAD(+)] to synthesize sn-glycerol 3-phosphate. Second, the mitochondrial outer membrane enzyme glycerol-3-phosphate acyltransferase esterifies an acyl-group to the sn-1 position of sn-glycerol 3-phosphate to form 1-acyl-sn-glycerol 3-phosphate (lysophosphatidic acid or LPA). The next three steps are localized to the endoplasmic reticulum membrane. The enzyme 1-acyl-sn-glycerol-3-phosphate acyltransferase converts LPA into phosphatidic acid (1,2-diacyl-sn-glycerol 3-phosphate) by esterifying an acyl-group to the sn-2 position of the glycerol backbone. Next, magnesium-dependent phosphatidate phosphatase catalyzes the conversion of phosphatidic acid into diacylglycerol. Last, the enzyme diacylglycerol O-acyltransferase synthesizes triacylglycerol from diacylglycerol and a fatty acyl-CoA.

Proteins:
Glycerol-3-phosphate dehydrogenase [NAD(+)], cytoplasmic (GPD1, Q5EA88); Dihydroxyacetone phosphate acyltransferase (GNPAT, A4IF87); Lipin 1 (LPIN1, E1BPE8); Diacylglycerol O-acyltransferase 1 (DGAT1, Q8MK44); 1-acyl-sn-glycerol-3-phosphate acyltransferase alpha (AGPAT1, Q95JH2)

Metabolites:
Coenzyme A; DG(19:0/i-24:0/0:0); Dihydroxyacetone phosphate; Glycerol 3-phosphate; Hydrogen Ion; Isotetracosanoyl-CoA; Isotridecanoyl-CoA; LPA(19:0/0:0); NAD; NADH; Nonadecanoyl-CoA; PA(19:0/i-24:0); Phosphate; TG(19:0/i-24:0/i-13:0); Water

Reactions:
1. NADH + Dihydroxyacetone phosphate + Hydrogen Ion => NAD + Glycerol 3-phosphate; enzyme: Glycerol-3-phosphate dehydrogenase [NAD(+)], cytoplasmic (GPD1)
2. Nonadecanoyl-CoA + Glycerol 3-phosphate => Coenzyme A + LPA(19:0/0:0); enzyme: Dihydroxyacetone phosphate acyltransferase (GNPAT)
3. Transport: LPA(19:0/0:0) [Mitochondrial Outer Membrane] => LPA(19:0/0:0) [Endoplasmic Reticulum Membrane]
4. Isotetracosanoyl-CoA + LPA(19:0/0:0) => Coenzyme A + PA(19:0/i-24:0); enzyme: 1-acyl-sn-glycerol-3-phosphate acyltransferase alpha (AGPAT1)
5. Water + PA(19:0/i-24:0) => DG(19:0/i-24:0/0:0) + Phosphate; enzyme: Lipin 1 (LPIN1)
6. DG(19:0/i-24:0/0:0) + Isotridecanoyl-CoA => Coenzyme A + TG(19:0/i-24:0/i-13:0); enzyme: Diacylglycerol O-acyltransferase 1 (DGAT1)

Linked pathways:
Glycolysis via Dihydroxyacetone phosphate

References:
PMID 8944226, PMID 16305752, PMID 11860120, PMID 19393038, PMID 11827942, PMID 12077321